AGORA2 Salmonella enterica subsp enterica serovar Enteritidis str 13 1: Transport, periplasmatic (part 2 of 2)
Organism: Salmonella enterica subsp enterica serovar Enteritidis str 13 1
421 reactions.

- Glycerol 3-phosphate [extracellular space] ⇌ Glycerol 3-phosphate [periplasm]. Glycerol 3-phosphate diffusion extracellular to periplasm, no gene assigned.
- ATP [cytosol] + Glycerol 3-phosphate [periplasm] + H2O [cytosol] → ADP [cytosol] + Glycerol 3-phosphate [cytosol] + H+ [cytosol] + phosphate [cytosol]. sn-Glycerol 3-phosphate transport via ABC system, periplasmatic (EC 3.6.3.20), no gene assigned.
- Glycerol 3-phosphate [periplasm] + H+ [periplasm] → Glycerol 3-phosphate [cytosol] + H+ [cytosol]. glycerol-3-phosphate transport in via proton symport irreversible, periplasmatic, no gene assigned.
- Gly-Cys [extracellular space] ⇌ Gly-Cys [periplasm]. Gly-Cys diffusion extracellular to periplasm, no gene assigned.
- ATP [cytosol] + Gly-Cys [periplasm] + H2O [cytosol] → ADP [cytosol] + Gly-Cys [cytosol] + H+ [cytosol] + phosphate [cytosol]. Gly-Cys ABC transporter, periplasmatic, no gene assigned.
- Glycerol [extracellular space] ⇌ Glycerol [periplasm]. Glycerol diffusion extracellular to periplasm, no gene assigned.
- Glycerol [cytosol] ⇌ Glycerol [periplasm]. Glycerol Transport via Channel, periplasmatic, no gene assigned.
- Glycyl-L-glutamine [extracellular space] ⇌ Glycyl-L-glutamine [periplasm]. Glycyl-L-glutamine diffusion extracellular to periplasm, no gene assigned.
- ATP [cytosol] + Glycyl-L-glutamine [periplasm] + H2O [cytosol] → ADP [cytosol] + Glycyl-L-glutamine [cytosol] + H+ [cytosol] + phosphate [cytosol]. Glycyl-L-glutamine transport via ABC system, periplasmatic, no gene assigned.
- Glycyl-L-glutamate [extracellular space] ⇌ Glycyl-L-glutamate [periplasm]. Glycyl-L-glutamate diffusion extracellular to periplasm, no gene assigned.
- ATP [cytosol] + Glycyl-L-glutamate [periplasm] + H2O [cytosol] → ADP [cytosol] + Glycyl-L-glutamate [cytosol] + H+ [cytosol] + phosphate [cytosol]. Glycyl-L-glutamate transport via ABC system, periplasmatic, no gene assigned.
- Glycylleucine [extracellular space] ⇌ Glycylleucine [periplasm]. Glycylleucine diffusion extracellular to periplasm, no gene assigned.
- Glycylleucine [periplasm] + H+ [periplasm] → Glycylleucine [cytosol] + H+ [cytosol]. Transport of Glycylleucine by the Apical Pept1 Amino Acid Transporters, periplasmatic, no gene assigned.
- Glycyl-L-methionine [extracellular space] ⇌ Glycyl-L-methionine [periplasm]. Glycyl-L-methionine diffusion extracellular to periplasm, no gene assigned.
- ATP [cytosol] + Glycyl-L-methionine [periplasm] + H2O [cytosol] → ADP [cytosol] + Glycyl-L-methionine [cytosol] + H+ [cytosol] + phosphate [cytosol]. Glycyl-L-methionine transport via ABC system, periplasmatic, no gene assigned.
- Glycylphenylalanine [extracellular space] ⇌ Glycylphenylalanine [periplasm]. Glycylphenylalanine diffusion extracellular to periplasm, no gene assigned.
- ATP [cytosol] + Glycylphenylalanine [periplasm] + H2O [cytosol] → ADP [cytosol] + Glycylphenylalanine [cytosol] + H+ [cytosol] + phosphate [cytosol]. Glycyl-L-phenylalanine transport via ABC system, periplasmatic, no gene assigned.
- Glycylproline [extracellular space] ⇌ Glycylproline [periplasm]. Glycylproline diffusion extracellular to periplasm, no gene assigned.
- ATP [cytosol] + Glycylproline [periplasm] + H2O [cytosol] → ADP [cytosol] + Glycylproline [cytosol] + H+ [cytosol] + phosphate [cytosol]. Glycyl-L-proline transport via ABC system, periplasmatic, no gene assigned.
- Glycyl-L-tyrosine [extracellular space] ⇌ Glycyl-L-tyrosine [periplasm]. Glycyl-L-tyrosine diffusion extracellular to periplasm, no gene assigned.
- ATP [cytosol] + Glycyl-L-tyrosine [periplasm] + H2O [cytosol] → ADP [cytosol] + Glycyl-L-tyrosine [cytosol] + H+ [cytosol] + phosphate [cytosol]. Glycyl-L-tyrosine transport via ABC system, periplasmatic, no gene assigned.
- Glycine [extracellular space] ⇌ Glycine [periplasm]. Glycine diffusion extracellular to periplasm, no gene assigned.
- Glycine [periplasm] + H+ [periplasm] ⇌ Glycine [cytosol] + H+ [cytosol]. Glycine Reversible Transport via Proton Symport, periplasmatic, no gene assigned.
- H2O [extracellular space] ⇌ H2O [periplasm]. Water diffusion extracellular to periplasm, no gene assigned.
- H2O [periplasm] ⇌ H2O [cytosol]. H2O Transport via Diffusion, periplasmatic, no gene assigned.
- Hydrogen sulfide [extracellular space] ⇌ Hydrogen sulfide [periplasm]. Hydrogen sulfide diffusion extracellular to periplasm, no gene assigned.
- Hydrogen sulfide [periplasm] ⇌ Hydrogen sulfide [cytosol]. h2s transport (diffusion), periplasmatic, no gene assigned.
- Hexadecanoate (n-C16:0) [extracellular space] ⇌ Hexadecanoate (n-C16:0) [periplasm]. Hexadecanoate (n-C16:0) diffusion extracellular to periplasm, no gene assigned.
- H+ [periplasm] + Hexadecanoate (n-C16:0) [periplasm] → H+ [cytosol] + Hexadecanoate (n-C16:0) [cytosol]. Hexadecanoate transport via proton symport, periplasmatic, no gene assigned.
- ATP [cytosol] + H2O [cytosol] + Hg2+ [cytosol] → ADP [cytosol] + H+ [cytosol] + Hg2+ [periplasm] + phosphate [cytosol]. Mercury (Hg+2) ABC transporter, periplasmatic, no gene assigned.
- Hg2+ [extracellular space] ⇌ Hg2+ [periplasm]. Hg2+ diffusion extracellular to periplasm, no gene assigned.
- L-histidine [extracellular space] ⇌ L-histidine [periplasm]. L-histidine diffusion extracellular to periplasm, no gene assigned.
- L-histidine [cytosol] ⇌ L-histidine [periplasm]. Transport of L-Histidine by Y+ Transporter, periplasmatic, no gene assigned.
- ATP [cytosol] + H2O [cytosol] + L-histidine [periplasm] → ADP [cytosol] + H+ [cytosol] + L-histidine [cytosol] + phosphate [cytosol]. L-histidine transport via ABC system, periplasmatic (EC 3.6.3.21), no gene assigned.
- H+ [periplasm] + L-histidine [periplasm] → H+ [cytosol] + L-histidine [cytosol]. L histidine transport in via proton symport, periplasmatic, no gene assigned.
- Hypoxanthine [extracellular space] ⇌ Hypoxanthine [periplasm]. Hypoxanthine diffusion extracellular to periplasm, no gene assigned.
- Hypoxanthine [periplasm] ⇌ Hypoxanthine [cytosol]. Hypoxanthine Transport, periplasmatic, no gene assigned.
- H+ [extracellular space] ⇌ H+ [periplasm]. proton diffusion extracellular to periplasm, no gene assigned.
- L-Idonate [extracellular space] ⇌ L-Idonate [periplasm]. L-Idonate diffusion extracellular to periplasm, no gene assigned.
- H+ [periplasm] + L-Idonate [periplasm] ⇌ H+ [cytosol] + L-Idonate [cytosol]. L-idonate transport via proton symport, reversible, periplasmatic (EC 3.6.3), no gene assigned.
- L-isoleucine [extracellular space] ⇌ L-isoleucine [periplasm]. L-isoleucine diffusion extracellular to periplasm, no gene assigned.
- ATP [cytosol] + H2O [cytosol] + L-isoleucine [periplasm] → ADP [cytosol] + H+ [cytosol] + L-isoleucine [cytosol] + phosphate [cytosol]. L-isoleucine transport via ABC system, periplasmatic, no gene assigned.
- H+ [periplasm] + L-isoleucine [periplasm] ⇌ H+ [cytosol] + L-isoleucine [cytosol]. L-isoleucine reversible transport via proton symport, periplasmatic, no gene assigned.
- Isoniazid [extracellular space] ⇌ Isoniazid [periplasm]. Isoniazid diffusion extracellular to periplasm, no gene assigned.
- Isoniazid [periplasm] ⇌ Isoniazid [cytosol]. Isoniazid permease, periplasmatic, no gene assigned.
- potassium [extracellular space] ⇌ potassium [periplasm]. potassium diffusion extracellular to periplasm, no gene assigned.
- potassium [periplasm] ⇌ potassium [cytosol]. potassium transport via uniport reversible (facilitated diffusion), periplasmatic, no gene assigned.
- H+ [periplasm] + potassium [cytosol] → H+ [cytosol] + potassium [periplasm]. potassium proton antiporter irreversible, periplasmatic, no gene assigned.
- D-lactate [extracellular space] ⇌ D-lactate [periplasm]. D-lactate diffusion extracellular to periplasm, no gene assigned.
- H+ [periplasm] + D-lactate [periplasm] ⇌ H+ [cytosol] + D-lactate [cytosol]. D-Lactate Transport via Proton Symport, periplasmatic, no gene assigned.
- L-lactate [extracellular space] ⇌ L-lactate [periplasm]. L-lactate diffusion extracellular to periplasm, no gene assigned.
- H+ [periplasm] + L-lactate [periplasm] ⇌ H+ [cytosol] + L-lactate [cytosol]. L-Lactate Reversible Transport via Proton Symport, periplasmatic, no gene assigned.
- L-leucine [extracellular space] ⇌ L-leucine [periplasm]. L-leucine diffusion extracellular to periplasm, no gene assigned.
- ATP [cytosol] + H2O [cytosol] + L-leucine [periplasm] → ADP [cytosol] + H+ [cytosol] + L-leucine [cytosol] + phosphate [cytosol]. L-leucine transport via ABC system, periplasmatic, no gene assigned.
- H+ [periplasm] + L-leucine [periplasm] ⇌ H+ [cytosol] + L-leucine [cytosol]. L-leucine reversible transport via proton symport, periplasmatic, no gene assigned.
- Glycodeoxycholic Acid [extracellular space] ⇌ Glycodeoxycholic Acid [periplasm]. Glycodeoxycholic Acid diffusion extracellular to periplasm, no gene assigned.
- Maltohexaose [extracellular space] ⇌ Maltohexaose [periplasm]. Maltohexaose diffusion extracellular to periplasm, no gene assigned.
- ATP [cytosol] + H2O [cytosol] + Maltohexaose [periplasm] → ADP [cytosol] + H+ [cytosol] + Maltohexaose [cytosol] + phosphate [cytosol]. maltohexaose transport via ABC system, periplasmatic, no gene assigned.
- maltotriose [extracellular space] ⇌ maltotriose [periplasm]. maltotriose diffusion extracellular to periplasm, no gene assigned.
- ATP [cytosol] + H2O [cytosol] + maltotriose [periplasm] → ADP [cytosol] + H+ [cytosol] + maltotriose [cytosol] + phosphate [cytosol]. Maltotriose transport via ABC system, periplasmatic (EC 3.6.3), no gene assigned.
- Maltose [extracellular space] ⇌ Maltose [periplasm]. Maltose diffusion extracellular to periplasm, no gene assigned.
- ATP [cytosol] + H2O [cytosol] + Maltose [periplasm] → ADP [cytosol] + H+ [cytosol] + Maltose [cytosol] + phosphate [cytosol]. maltose transport via ABC system, periplasmatic (EC 3.6.3.19), no gene assigned.
- Maltose [periplasm] + Phosphoenolpyruvate [cytosol] → Maltose 6-phosphate [cytosol] + Pyruvate [cytosol]. maltose transport via PEP:Pyr PTS, periplasmatic, no gene assigned.
- L-malate [extracellular space] ⇌ L-malate [periplasm]. (S)-malate(2-) diffusion extracellular to periplasm, no gene assigned.
- L-malate [periplasm] + Sodium [periplasm] ⇌ L-malate [cytosol] + Sodium [cytosol]. na1[c]/malate symporter, periplasmatic, no gene assigned.
- H+ [periplasm] + L-malate [periplasm] ⇌ H+ [cytosol] + L-malate [cytosol]. L-malate reversible transport via proton symport, periplasmatic, no gene assigned.
- 2 H+ [periplasm] + L-malate [periplasm] → 2 H+ [cytosol] + L-malate [cytosol]. Malate transport via proton symport (2 H), periplasmatic, no gene assigned.
- D-Mannose 6-phosphate [extracellular space] ⇌ D-Mannose 6-phosphate [periplasm]. D-Mannose 6-phosphate diffusion extracellular to periplasm, no gene assigned.
- D-Mannose 6-phosphate [periplasm] + 2 phosphate [cytosol] → D-Mannose 6-phosphate [cytosol] + 2 phosphate [periplasm]. Mannose-6-phosphate transport via phosphate antiport, periplasmatic, no gene assigned.
- mannotriose (beta-1,4) [extracellular space] ⇌ mannotriose (beta-1,4) [periplasm]. mannotriose (beta-1,4) diffusion extracellular to periplasm, no gene assigned.
- ATP [cytosol] + H2O [cytosol] + mannotriose (beta-1,4) [periplasm] → ADP [cytosol] + H+ [cytosol] + mannotriose (beta-1,4) [cytosol] + phosphate [cytosol]. mannotriose transport via ABC transporter, periplasmatic, no gene assigned.
- D-Mannose [extracellular space] ⇌ D-Mannose [periplasm]. D-Mannose diffusion extracellular to periplasm, no gene assigned.
- ATP [cytosol] + H2O [cytosol] + D-Mannose [periplasm] → ADP [cytosol] + H+ [cytosol] + D-Mannose [cytosol] + phosphate [cytosol]. mannose transport via ABC transporter, periplasmatic, no gene assigned.
- D-Mannose [periplasm] + Phosphoenolpyruvate [cytosol] → D-Mannose 6-phosphate [cytosol] + Pyruvate [cytosol]. D-mannose transport via PEP:Pyr PTS, periplasmatic, no gene assigned.
- Melibiose [extracellular space] ⇌ Melibiose [periplasm]. Melibiose diffusion extracellular to periplasm, no gene assigned.
- ATP [cytosol] + H2O [cytosol] + Melibiose [periplasm] → ADP [cytosol] + H+ [cytosol] + Melibiose [cytosol] + phosphate [cytosol]. melibiose transport via ABC system (import), periplasmatic, no gene assigned.
- H+ [periplasm] + Melibiose [periplasm] ⇌ H+ [cytosol] + Melibiose [cytosol]. Melibiose transport in via symport, reversible, periplasmatic, no gene assigned.
- methanol [extracellular space] ⇌ methanol [periplasm]. methanol diffusion extracellular to periplasm, no gene assigned.
- methanol [periplasm] ⇌ methanol [cytosol]. Methanol Diffusion, periplasmatic, no gene assigned.
- L-methionyl-L-alanine [extracellular space] ⇌ L-methionyl-L-alanine [periplasm]. L-methionyl-L-alanine diffusion extracellular to periplasm, no gene assigned.
- ATP [cytosol] + H2O [cytosol] + L-methionyl-L-alanine [periplasm] → ADP [cytosol] + H+ [cytosol] + L-methionyl-L-alanine [cytosol] + phosphate [cytosol]. L-methionyl-L-alanine transport via ABC system, periplasmatic, no gene assigned.
- L-methionine-R-sulfoxide [extracellular space] ⇌ L-methionine-R-sulfoxide [periplasm]. L-methionine-R-sulfoxide diffusion extracellular to periplasm, no gene assigned.
- ATP [cytosol] + H2O [cytosol] + L-methionine-R-sulfoxide [periplasm] → ADP [cytosol] + H+ [cytosol] + L-methionine-R-sulfoxide [cytosol] + phosphate [cytosol]. L-methionine R-oxide transport via ABC system, periplasmatic, no gene assigned.
- L-Methionine Sulfoxide [extracellular space] ⇌ L-Methionine Sulfoxide [periplasm]. L-Methionine Sulfoxide diffusion extracellular to periplasm, no gene assigned.
- ATP [cytosol] + H2O [cytosol] + L-Methionine Sulfoxide [periplasm] → ADP [cytosol] + H+ [cytosol] + L-Methionine Sulfoxide [cytosol] + phosphate [cytosol]. L-methionine S-oxide transport via ABC system, periplasmatic, no gene assigned.
- D-Methionine [extracellular space] ⇌ D-Methionine [periplasm]. D-Methionine diffusion extracellular to periplasm, no gene assigned.
- ATP [cytosol] + H2O [cytosol] + D-Methionine [periplasm] → ADP [cytosol] + H+ [cytosol] + D-Methionine [cytosol] + phosphate [cytosol]. D-methionine transport via ABC system, periplasmatic, no gene assigned.
- L-methionine [extracellular space] ⇌ L-methionine [periplasm]. L-methionine diffusion extracellular to periplasm, no gene assigned.
- ATP [cytosol] + H2O [cytosol] + L-methionine [periplasm] → ADP [cytosol] + H+ [cytosol] + L-methionine [cytosol] + phosphate [cytosol]. L-methionine transport via ABC system, periplasmatic, no gene assigned.
- magnesium [extracellular space] ⇌ magnesium [periplasm]. magnesium diffusion extracellular to periplasm, no gene assigned.
- ATP [cytosol] + H2O [cytosol] + magnesium [periplasm] → ADP [cytosol] + H+ [cytosol] + magnesium [cytosol] + phosphate [cytosol]. magnesium transport via ABC system, periplasmatic, no gene assigned.
- magnesium [cytosol] ⇌ magnesium [periplasm]. magnesium transport in/out via permease (no H+), periplasmatic, no gene assigned.
- Menaquinone 8 [cytosol] ⇌ Menaquinone 8 [periplasm]. Menaquinone Secretion/ Uptake (Menaquinone 8), periplasmatic, no gene assigned.
- Menaquinone 8 [extracellular space] ⇌ Menaquinone 8 [periplasm]. Menaquinone 8 diffusion extracellular to periplasm, no gene assigned.
- Mn2+ [extracellular space] ⇌ Mn2+ [periplasm]. Mn2+ diffusion extracellular to periplasm, no gene assigned.
- ATP [cytosol] + H2O [cytosol] + Mn2+ [periplasm] → ADP [cytosol] + H+ [cytosol] + Mn2+ [cytosol] + phosphate [cytosol]. manganese transport via ABC system, periplasmatic, no gene assigned.
- H+ [periplasm] + Mn2+ [periplasm] → H+ [cytosol] + Mn2+ [cytosol]. manganese transport in via proton symport, periplasmatic, no gene assigned.
- D-Mannitol [extracellular space] ⇌ D-Mannitol [periplasm]. D-Mannitol diffusion extracellular to periplasm, no gene assigned.
- D-Mannitol [periplasm] + Phosphoenolpyruvate [cytosol] → D-Mannitol 1-phosphate [cytosol] + Pyruvate [cytosol]. mannitol transport via PEP:Pyr PTS, periplasmatic, no gene assigned.
- Sodium [extracellular space] ⇌ Sodium [periplasm]. Sodium diffusion extracellular to periplasm, no gene assigned.
- H+ [periplasm] + Sodium [cytosol] → H+ [cytosol] + Sodium [periplasm]. sodium transport out via proton antiport, periplasmatic, no gene assigned.
- Nitrosochloramphenicol [extracellular space] ⇌ Nitrosochloramphenicol [periplasm]. Nitrosochloramphenicol diffusion extracellular to periplasm, no gene assigned.
- Ammonium [periplasm] ⇌ Ammonium [cytosol]. Transport of Ammonium ion, periplasmatic, no gene assigned.
- Ammonium [extracellular space] ⇌ Ammonium [periplasm]. Ammonium diffusion extracellular to periplasm, no gene assigned.
- nickel [extracellular space] ⇌ nickel [periplasm]. nickel diffusion extracellular to periplasm, no gene assigned.
- ATP [cytosol] + H2O [cytosol] + nickel [periplasm] → ADP [cytosol] + H+ [cytosol] + nickel [cytosol] + phosphate [cytosol]. nickel transport via ABC system, periplasmatic, no gene assigned.
- NMN [extracellular space] ⇌ NMN [periplasm]. NMN diffusion extracellular to periplasm, no gene assigned.
- NMN [periplasm] → NMN [cytosol]. NMN permease, periplasmatic, no gene assigned.
- Nitrite [extracellular space] ⇌ Nitrite [periplasm]. Nitrite diffusion extracellular to periplasm, no gene assigned.
- H+ [periplasm] + Nitrite [periplasm] → H+ [cytosol] + Nitrite [cytosol]. nitrite transport in via proton symport, irreversible, periplasmatic, no gene assigned.
- Nitrite [cytosol] + Nitrate [periplasm] → Nitrite [periplasm] + Nitrate [cytosol]. nitrate transport in via nitrite antiport, periplasmatic, no gene assigned.
- Nitrate [extracellular space] ⇌ Nitrate [periplasm]. Nitrate diffusion extracellular to periplasm, no gene assigned.
- H+ [periplasm] + Nitrate [periplasm] → H+ [cytosol] + Nitrate [cytosol]. nitrate transport in via proton symport, periplasmatic, no gene assigned.
- Nitrazepam, Benzalin, Neozepam [extracellular space] ⇌ Nitrazepam, Benzalin, Neozepam [periplasm]. Nitrazepam, Benzalin, Neozepam diffusion extracellular to periplasm, no gene assigned.
- O2 [periplasm] → O2 [cytosol]. O2 transport in via diffusion, periplasmatic, no gene assigned.
- O2 [extracellular space] ⇌ O2 [periplasm]. O2 diffusion extracellular to periplasm, no gene assigned.
- Oxaloacetate [extracellular space] ⇌ Oxaloacetate [periplasm]. Oxaloacetate diffusion extracellular to periplasm (EC 5.3.2.2), no gene assigned.
- H+ [periplasm] + Oxaloacetate [periplasm] ⇌ H+ [cytosol] + Oxaloacetate [cytosol]. Oxaloacetate transport in via proton symport reversible, periplasmatic, no gene assigned.
- octadecanoate (n-C18:0) [extracellular space] ⇌ octadecanoate (n-C18:0) [periplasm]. octadecanoate (n-C18:0) diffusion extracellular to periplasm, no gene assigned.
- H+ [periplasm] + octadecanoate (n-C18:0) [periplasm] → H+ [cytosol] + octadecanoate (n-C18:0) [cytosol]. Octadecanoate transport via proton symport, periplasmatic, no gene assigned.
- oxalate(2-) [cytosol] → oxalate(2-) [periplasm]. Oxalate secretion by diffusion, periplasmatic, no gene assigned.
- oxalate(2-) [extracellular space] ⇌ oxalate(2-) [periplasm]. oxalate(2-) diffusion extracellular to periplasm, no gene assigned.
- Lead [extracellular space] ⇌ Lead [periplasm]. Lead diffusion extracellular to periplasm, no gene assigned.
- ATP [cytosol] + H2O [cytosol] + Lead [cytosol] → ADP [cytosol] + H+ [cytosol] + Lead [periplasm] + phosphate [cytosol]. Lead (Pb+2) ABC transporter, periplasmatic, no gene assigned.
- p-Cresol [extracellular space] ⇌ p-Cresol [periplasm]. p-Cresol diffusion extracellular to periplasm, no gene assigned.
- H+ [periplasm] + p-Cresol [periplasm] ⇌ H+ [cytosol] + p-Cresol [cytosol]. p-cresol transport via proton symport, periplasmatic, no gene assigned.
- Protoheme [extracellular space] ⇌ Protoheme [periplasm]. Protoheme diffusion extracellular to periplasm, no gene assigned.
- ATP [cytosol] + H2O [cytosol] + Protoheme [periplasm] → ADP [cytosol] + H+ [cytosol] + Protoheme [cytosol] + phosphate [cytosol]. Heme transport via ABC system, periplasmatic, no gene assigned.
- L-phenylalanine [extracellular space] ⇌ L-phenylalanine [periplasm]. L-phenylalanine diffusion extracellular to periplasm, no gene assigned.
- H+ [periplasm] + L-phenylalanine [periplasm] → H+ [cytosol] + L-phenylalanine [cytosol]. L-phenylalanine transport via proton symport, periplasmatic, no gene assigned.
- L-phenylalanine [periplasm] ⇌ L-phenylalanine [cytosol]. Transport of L-Phenylalanine  via Diffusion, periplasmatic, no gene assigned.
- Pimelate [extracellular space] ⇌ Pimelate [periplasm]. Pimelate diffusion extracellular to periplasm, no gene assigned.
- Pimelate [periplasm] ⇌ Pimelate [cytosol]. pimelate transport via diffusion, reversible, periplasmatic, no gene assigned.
- ATP [cytosol] + H2O [cytosol] + phosphate [periplasm] → ADP [cytosol] + H+ [cytosol] + 2 phosphate [cytosol]. phosphate transport via ABC system, periplasmatic, no gene assigned.
- H+ [periplasm] + phosphate [periplasm] → H+ [cytosol] + phosphate [cytosol]. PIt6b irreversible, periplasmatic, no gene assigned.
- 3 Sodium [periplasm] + phosphate [periplasm] → 3 Sodium [cytosol] + phosphate [cytosol]. PIt7ir, periplasmatic, no gene assigned.
- phosphate [extracellular space] ⇌ phosphate [periplasm]. hydrogenphosphate diffusion extracellular to periplasm, no gene assigned.
- (R)-Pantothenate [extracellular space] ⇌ (R)-Pantothenate [periplasm]. (R)-Pantothenate diffusion extracellular to periplasm, no gene assigned.
- Sodium [periplasm] + (R)-Pantothenate [periplasm] → Sodium [cytosol] + (R)-Pantothenate [cytosol]. Pantothenate sodium symporter, periplasmatic, no gene assigned.
- H+ [cytosol] + Propionate [cytosol] ⇌ H+ [periplasm] + Propionate [periplasm]. Propionate transport via proton symport reversible, periplasmatic, no gene assigned.
- Propionate [extracellular space] ⇌ Propionate [periplasm]. propionate diffusion extracellular to periplasm, no gene assigned.
- Diphosphate [cytosol] → Diphosphate [periplasm]. Diphosphate exporter, periplasmatic, no gene assigned.
- Diphosphate [extracellular space] ⇌ Diphosphate [periplasm]. Diphosphate diffusion extracellular to periplasm, no gene assigned.
- Phenylpropanoate [extracellular space] ⇌ Phenylpropanoate [periplasm]. Phenylpropanoate diffusion extracellular to periplasm, no gene assigned.
- H+ [periplasm] + Phenylpropanoate [periplasm] ⇌ H+ [cytosol] + Phenylpropanoate [cytosol]. 3-phenylpropionate transport via proton symport, reversible, periplasmatic, no gene assigned.
- L-proline [extracellular space] ⇌ L-proline [periplasm]. L-proline diffusion extracellular to periplasm, no gene assigned.
- L-proline [periplasm] ⇌ L-proline [cytosol]. Transport of Proline via Pat4, periplasmatic, no gene assigned.
- ATP [cytosol] + H2O [cytosol] + L-proline [periplasm] → ADP [cytosol] + H+ [cytosol] + phosphate [cytosol] + L-proline [cytosol]. L-proline transport via ABC system, periplasmatic, no gene assigned.
- H+ [periplasm] + L-proline [periplasm] → H+ [cytosol] + L-proline [cytosol]. L proline transport in via proton symport, periplasmatic, no gene assigned.
- Sodium [periplasm] + L-proline [periplasm] → Sodium [cytosol] + L-proline [cytosol]. Na+/Proline-L Symporter, periplasmatic, no gene assigned.
- Putrescine [extracellular space] ⇌ Putrescine [periplasm]. Putrescine diffusion extracellular to periplasm, no gene assigned.
- ATP [cytosol] + H2O [cytosol] + Putrescine [periplasm] → ADP [cytosol] + H+ [cytosol] + phosphate [cytosol] + Putrescine [cytosol]. Putrescine-ABC transport, periplasmatic (EC 3.6.3.31), no gene assigned.
- H+ [periplasm] + Putrescine [periplasm] → H+ [cytosol] + Putrescine [cytosol]. putrescine transport in via proton symport, periplasmatic, no gene assigned.
- Pyruvate [extracellular space] ⇌ Pyruvate [periplasm]. pyruvate diffusion extracellular to periplasm, no gene assigned.
- D-ribose [extracellular space] ⇌ D-ribose [periplasm]. D-ribose diffusion extracellular to periplasm, no gene assigned.
- ATP [cytosol] + H2O [cytosol] + D-ribose [periplasm] → ADP [cytosol] + H+ [cytosol] + phosphate [cytosol] + D-ribose [cytosol]. D-ribose transport via ABC system, periplasmatic (EC 3.6.3.17), no gene assigned.
- ATP [cytosol] + H2O [cytosol] + D-ribose [cytosol] → ADP [cytosol] + H+ [cytosol] + phosphate [cytosol] + D-ribose [periplasm]. D-ribose transport out via ABC system, periplasmatic, no gene assigned.
- L-Rhamnose [extracellular space] ⇌ L-Rhamnose [periplasm]. L-Rhamnose diffusion extracellular to periplasm, no gene assigned.
- H+ [periplasm] + L-Rhamnose [periplasm] ⇌ H+ [cytosol] + L-Rhamnose [cytosol]. L-rhamnose transport via proton symport, periplasmatic, no gene assigned.
- Salicin [extracellular space] ⇌ Salicin [periplasm]. Salicin diffusion extracellular to periplasm, no gene assigned.
- Phosphoenolpyruvate [cytosol] + Salicin [periplasm] → Pyruvate [cytosol] + Salicin 6-phosphate [cytosol]. salicin transport via PEP:Pyr PTS, periplasmatic, no gene assigned.
- D-glucitol [extracellular space] ⇌ D-glucitol [periplasm]. D-glucitol diffusion extracellular to periplasm, no gene assigned.
- Phosphoenolpyruvate [cytosol] + D-glucitol [periplasm] → Pyruvate [cytosol] + D-Sorbitol 6-phosphate [cytosol]. D sorbitol transport via PEPPyr PTS, periplasmatic, no gene assigned.
- H+ [periplasm] + D-glucitol [periplasm] ⇌ H+ [cytosol] + D-glucitol [cytosol]. D sorbitol transport in via proton symport, periplasmatic, no gene assigned.
- selenite [extracellular space] ⇌ selenite [periplasm]. selenite diffusion extracellular to periplasm, no gene assigned.
- selenate [extracellular space] ⇌ selenate [periplasm]. selenate diffusion extracellular to periplasm, no gene assigned.
- D-serine [extracellular space] ⇌ D-serine [periplasm]. D-serine diffusion extracellular to periplasm, no gene assigned.
- H+ [periplasm] + D-serine [periplasm] ⇌ H+ [cytosol] + D-serine [cytosol]. d_Serine transport via proton symport, periplasmatic, no gene assigned.
- L-serine [extracellular space] ⇌ L-serine [periplasm]. L-serine diffusion extracellular to periplasm, no gene assigned.
- H+ [periplasm] + L-serine [periplasm] → H+ [cytosol] + L-serine [cytosol]. Major Facilitator (Mfs) Tcdb:2.A.18.8.1, periplasmatic, no gene assigned.
- L-serine [periplasm] ⇌ L-serine [cytosol]. Major Facilitator (Mfs) Tcdb:2.A.1.44.1, periplasmatic, no gene assigned.
- Siroheme [extracellular space] ⇌ Siroheme [periplasm]. Siroheme diffusion extracellular to periplasm, no gene assigned.
- ATP [cytosol] + H2O [cytosol] + Siroheme [periplasm] → ADP [cytosol] + H+ [cytosol] + phosphate [cytosol] + Siroheme [cytosol]. Siroheme transport via ABC system, periplasmatic, no gene assigned.
- sulfate [extracellular space] ⇌ sulfate [periplasm]. sulfate diffusion extracellular to periplasm, no gene assigned.
- ATP [cytosol] + H2O [cytosol] + sulfate [periplasm] → ADP [cytosol] + H+ [cytosol] + phosphate [cytosol] + sulfate [cytosol]. sulfate transport via ABC system, periplasmatic (EC 3.6.3.25), no gene assigned.
- Spermidine [extracellular space] ⇌ Spermidine [periplasm]. Spermidine diffusion extracellular to periplasm, no gene assigned.
- ATP [cytosol] + H2O [cytosol] + Spermidine [periplasm] → ADP [cytosol] + H+ [cytosol] + phosphate [cytosol] + Spermidine [cytosol]. spermidine transport via ABC system, periplasmatic (EC 3.6.3.31), no gene assigned.
- Sucrose [extracellular space] ⇌ Sucrose [periplasm]. Sucrose diffusion extracellular to periplasm, no gene assigned.
- Phosphoenolpyruvate [cytosol] + Sucrose [periplasm] → Pyruvate [cytosol] + Sucrose 6-phosphate [cytosol]. sucrose transport via PEP:Pyr PTS, periplasmatic, no gene assigned.
- Taurine [extracellular space] ⇌ Taurine [periplasm]. Taurine diffusion extracellular to periplasm, no gene assigned.
- taurocholate [extracellular space] ⇌ taurocholate [periplasm]. Taurocholate diffusion extracellular to periplasm, no gene assigned.
- taurochenodeoxycholate [extracellular space] ⇌ taurochenodeoxycholate [periplasm]. taurochenodeoxycholate diffusion extracellular to periplasm, no gene assigned.
- Taurodeoxycholic acid [extracellular space] ⇌ Taurodeoxycholic acid [periplasm]. Taurodeoxycholic acid diffusion extracellular to periplasm, no gene assigned.
- Thiamin [extracellular space] ⇌ Thiamin [periplasm]. Thiamin diffusion extracellular to periplasm, no gene assigned.
- ATP [cytosol] + H2O [cytosol] + Thiamin [periplasm] → ADP [cytosol] + H+ [cytosol] + phosphate [cytosol] + Thiamin [cytosol]. thiamine transport via ABC system, periplasmatic, no gene assigned.
- L-threonine [extracellular space] ⇌ L-threonine [periplasm]. L-threonine diffusion extracellular to periplasm, no gene assigned.
- H+ [periplasm] + L-threonine [periplasm] ⇌ H+ [cytosol] + L-threonine [cytosol]. L-threonine reversible transport via proton symport, periplasmatic, no gene assigned.
- Trimethylamine N-oxide [extracellular space] ⇌ Trimethylamine N-oxide [periplasm]. Trimethylamine N-oxide diffusion extracellular to periplasm, no gene assigned.
- trimethylamine [extracellular space] ⇌ trimethylamine [periplasm]. trimethylamine diffusion extracellular to periplasm, no gene assigned.
- Trehalose [extracellular space] ⇌ Trehalose [periplasm]. Trehalose diffusion extracellular to periplasm, no gene assigned.
- Phosphoenolpyruvate [cytosol] + Trehalose [periplasm] → Pyruvate [cytosol] + alpha,alpha-Trehalose 6-phosphate [cytosol]. trehalose transport via PEP:Pyr PTS, periplasmatic (EC 2.7.1.69), no gene assigned.
- L-tryptophan [extracellular space] ⇌ L-tryptophan [periplasm]. L-tryptophan diffusion extracellular to periplasm, no gene assigned.
- H+ [periplasm] + L-tryptophan [periplasm] ⇌ H+ [cytosol] + L-tryptophan [cytosol]. L-tryptophan reversible transport via proton symport, periplasmatic, no gene assigned.
- thiosulfate(2-) [extracellular space] ⇌ thiosulfate(2-) [periplasm]. thiosulfate(2-) diffusion extracellular to periplasm, no gene assigned.
- ATP [cytosol] + H2O [cytosol] + thiosulfate(2-) [periplasm] → ADP [cytosol] + H+ [cytosol] + phosphate [cytosol] + thiosulfate(2-) [cytosol]. thiosulfate transport via ABC system, periplasmatic (EC 3.6.3.25), no gene assigned.
- tetradecanoate (n-C14:0) [extracellular space] ⇌ tetradecanoate (n-C14:0) [periplasm]. tetradecanoate (n-C14:0) diffusion extracellular to periplasm, no gene assigned.
- H+ [periplasm] + tetradecanoate (n-C14:0) [periplasm] → H+ [cytosol] + tetradecanoate (n-C14:0) [cytosol]. Tetradecanoate transport via proton symport, periplasmatic, no gene assigned.
- L-tyrosine [extracellular space] ⇌ L-tyrosine [periplasm]. L-tyrosine diffusion extracellular to periplasm, no gene assigned.
- H+ [periplasm] + L-tyrosine [periplasm] ⇌ H+ [cytosol] + L-tyrosine [cytosol]. L-tyrosine reversible transport via proton symport, periplasmatic, no gene assigned.
- uracil [extracellular space] ⇌ uracil [periplasm]. uracil diffusion extracellular to periplasm, no gene assigned.
- H+ [periplasm] + uracil [periplasm] → H+ [cytosol] + uracil [cytosol]. uracil transport in via proton symport, periplasmatic, no gene assigned.
- L-valine [extracellular space] ⇌ L-valine [periplasm]. L-valine diffusion extracellular to periplasm, no gene assigned.
- ATP [cytosol] + H2O [cytosol] + L-valine [periplasm] → ADP [cytosol] + H+ [cytosol] + phosphate [cytosol] + L-valine [cytosol]. L-valine transport via ABC system, periplasmatic, no gene assigned.
- H+ [periplasm] + L-valine [periplasm] ⇌ H+ [cytosol] + L-valine [cytosol]. L-valine reversible transport via proton symport, periplasmatic, no gene assigned.
- Xanthine [extracellular space] ⇌ Xanthine [periplasm]. Xanthine diffusion extracellular to periplasm, no gene assigned.
- H+ [periplasm] + Xanthine [periplasm] → H+ [cytosol] + Xanthine [cytosol]. xanthine transport in via proton symport, periplasmatic, no gene assigned.
- xanthosine [extracellular space] ⇌ xanthosine [periplasm]. xanthosine diffusion extracellular to periplasm, no gene assigned.
- H+ [periplasm] + xanthosine [periplasm] ⇌ H+ [cytosol] + xanthosine [cytosol]. Xanthosine transport via proton symport (periplasm), periplasmatic, no gene assigned.
- aldehydo-D-xylose [extracellular space] ⇌ aldehydo-D-xylose [periplasm]. aldehydo-D-xylose diffusion extracellular to periplasm, no gene assigned.
- ATP [cytosol] + H2O [cytosol] + aldehydo-D-xylose [periplasm] → ADP [cytosol] + H+ [cytosol] + phosphate [cytosol] + aldehydo-D-xylose [cytosol]. D-xylose transport via ABC system, periplasmatic, no gene assigned.
- aldehydo-D-xylose [periplasm] ⇌ aldehydo-D-xylose [cytosol]. D-Xylose Reversible Transport, periplasmatic, no gene assigned.
- Zinc [extracellular space] ⇌ Zinc [periplasm]. Zinc diffusion extracellular to periplasm, no gene assigned.
- ATP [cytosol] + H2O [cytosol] + Zinc [periplasm] → ADP [cytosol] + H+ [cytosol] + phosphate [cytosol] + Zinc [cytosol]. zinc transport via ABC system, periplasmatic (EC 3.6.3.5), no gene assigned.